The Consensus Genome-Scale Metabolic Model of Yeast (hongzhonglu/digital_cell_course): Arginine and proline metabolism
Organism: Saccharomyces cerevisiae S288C
20 reactions and 12 genes.

1. adenosylmethionine decarboxylase, EC 4.1.1.50
   H+ + S-adenosyl-L-methionine -> CO2 + S-adenosylmethioninamine  (cytoplasm)
   Genes: SPE2
   Evidence: PMID 3087344

2. spermidine synthase, EC 2.5.1.16
   putrescine + S-adenosylmethioninamine -> 5'-S-methyl-5'-thioadenosine + H+ + spermidine  (cytoplasm)
   Genes: SPE3

3. deoxyhypusine synthase, cytosolic/mitochondrial, EC 2.5.1.46
   H2O [cytoplasm] + spermidine [cytoplasm] + ubiquinone-6 [mitochondrion] -> 4-aminobutanal [cytoplasm] + trimethylenediamine [cytoplasm] + ubiquinol-6 [mitochondrion]
   Genes: DYS1

4. spermine synthase, EC 2.5.1.22
   S-adenosylmethioninamine + spermidine -> 5'-S-methyl-5'-thioadenosine + H+ + spermine  (cytoplasm)
   Genes: SPE4

5. poylamine oxidase, EC 1.5.3.17
   H2O + oxygen + spermine -> 3-aminopropanal + hydrogen peroxide + spermidine  (cytoplasm)
   Genes: FMS1
   Evidence: PMID 12670477

6. spermidine acetyltransferase
   acetyl-CoA + spermidine -> CoA + H+ + N(1)-acetylspermidine  (cytoplasm)

7. L-erythro-4-hydroxyglutamate:2-oxoglutarate aminotransferase, EC 2.6.1.1
   2-oxoglutarate + erythro-4-hydroxy-L-glutamic acid -> 4-hydroxy-2-oxoglutarate + L-glutamate  (cytoplasm)
   Genes: AAT2

8. glutamate 5-kinase, EC 2.7.2.11
   ATP + L-glutamate -> ADP + L-gamma-glutamyl phosphate  (cytoplasm)
   Genes: PRO1

9. glutamate-5-semialdehyde dehydrogenase, EC 1.2.1.41
   H+ + L-gamma-glutamyl phosphate + NADPH -> L-glutamic 5-semialdehyde + NADP(+) + phosphate  (cytoplasm)
   Genes: PRO2

10. L-glutamate 5-semialdehyde dehydratase
   L-glutamic 5-semialdehyde <-> 1-pyrroline-5-carboxylate + H+ + H2O  (cytoplasm)

11. pyrroline-5-carboxylate reductase, EC 1.5.1.2
   1-pyrroline-5-carboxylate + 2 H+ + NADPH -> L-proline + NADP(+)  (cytoplasm)
   Genes: PRO3

12. L-erythro-4-hydroxyglutamate:2-oxoglutarate aminotransferase, EC 2.6.1.1
   2-oxoglutarate + erythro-4-hydroxy-L-glutamic acid -> 4-hydroxy-2-oxoglutarate + L-glutamate  (mitochondrion)
   Genes: AAT1

13. L-erythro-4-hydroxyglutamate:2-oxoglutarate aminotransferase, EC 2.6.1.1
   2-oxoglutarate + erythro-4-hydroxy-L-glutamic acid -> 4-hydroxy-2-oxoglutarate + L-glutamate  (peroxisome)
   Genes: AAT2

14. ornithine decarboxylase, EC 4.1.1.17
   H+ + ornithine -> CO2 + putrescine  (cytoplasm)
   Genes: SPE1

15. ornithine transaminase, EC 2.6.1.13
   2-oxoglutarate + ornithine -> L-glutamate + L-glutamic 5-semialdehyde  (cytoplasm)
   Genes: CAR2

16. L-1-pyrroline-3-hydroxy-5-carboxylate spontaneous conversion to L-4-hydroxyglutamate semialdehyde
   1-pyrroline-3-hydroxy-5-carboxylic acid + H+ + H2O -> L-4-hydroxyglutamic semialdehyde  (mitochondrion)

17. R07420
   N-phosphocreatine -> phosphate + creatinine  (cytoplasm)
   Note: added after the Biolog update (PR #149); seed:rxn05129;N-phosphocreatine_P Source

18. ATP:L-arginine Nomega-phosphotransferase, EC 2.7.3.3
   ADP + H+ + N(omega)-phospho-L-arginine <-> ATP + L-arginine  (cytoplasm)
   Note: added after the Biolog update (PR #149); rhea:22940;N(omega)-phospho-L-arginine_P Source

19. L-hydroxyproline reductase (NADP), EC 1.5.1.2
   1-pyrroline-3-hydroxy-5-carboxylic acid + 2 H+ + NADPH -> NADP(+) + trans-4-hydroxy-L-proline  (cytoplasm)
   Genes: PRO3

20. trans-4-hydroxy-L-proline dehydrogenase, EC 1.5.1.2
   NAD + trans-4-hydroxy-L-proline <-> 1-pyrroline-3-hydroxy-5-carboxylic acid + 2 H+ + NADH  (cytoplasm)
   Genes: PRO3
   Note: New rxns from databases curation (PR #304)

Genes: SPE2, DYS1, PRO1, PRO2, AAT2, AAT1, PRO3, SPE1, CAR2, FMS1, SPE3, SPE4